One subsystem of 1496.3066.PATRIC.KEGGprot.bhi (csbl/cdifficile_diet_interactions), a genome-scale metabolic model of an organism or community that the file does not name: 6 reactions and 17 genes.
The model file names no subsystems; reactions are grouped by the subsystem or pathway that their identifiers have in BiGG, VMH, KEGG or MetaCyc, so a group may be only a fragment of its pathway.
Gene identifiers with a prefix, such as plw:D5F53_09795, appear to be sequence matches in KEGG and can belong to other species.

1. Hexokinase, EC 2.7.1.1, 2.7.1.2
   D-Glucose + ATP <=> ADP + H+ + D-glucose-6-phosphate  (cytosol)
   Genes: plw:D5F53_09795 or mfla:GO485_10425 or aqt:FN924_15425 or bce:BC0441 or pnr:AT302_01195 or vil:CFK37_10350 or cdf:CD630_24590 or myl:C3E77_01360

2. myo-Inositol:NAD+ 2-oxidoreductase, EC 1.1.1.18
   L-Inositol + NAD <=> 2-Inosose + NADH + H+  (cytosol)
   Genes: str:Sterm_4008 or phy:AJ81_08215

3. Dttp:Alpha-D-Glucose-1-Phosphate Thymidylyltransferase, EC 2.7.7.24
   Glucose-1-phosphate + TTP <=> PPi + dTDPglucose  (cytosol)
   Genes: cdc:CD196_0237

4. Dtdp-Glucose 4,6-Dehydratase, EC 4.2.1.46
   dTDPglucose => dTDP-4-oxo-6-deoxy-D-glucose + H2O  (cytosol)
   Genes: cdc:CD196_0239 or fus:HMPREF0409_01004 or arf:AR1Y2_3463

5. dTDP-4-dehydro-6-deoxy-D-glucose 3,5-epimerase, EC 5.1.3.13
   dTDP-4-oxo-6-deoxy-D-glucose <=> dTDP-4-oxo-L-rhamnose  (cytosol)
   Genes: cdc:CD196_0238 or csep:CP523_10995

6. Dtdp-4-Dehydrorhamnose Reductase, EC 1.1.1.133
   dTDP-4-oxo-L-rhamnose + NADPH + H+ <=> dTDP-rhamnose + NADP  (cytosol)
   Genes: cdc:CD196_0236

Genes: cdc:CD196_0239, fus:HMPREF0409_01004, arf:AR1Y2_3463, cdc:CD196_0236, plw:D5F53_09795, mfla:GO485_10425, aqt:FN924_15425, bce:BC0441, pnr:AT302_01195, vil:CFK37_10350, cdf:CD630_24590, myl:C3E77_01360, str:Sterm_4008, phy:AJ81_08215, cdc:CD196_0237, cdc:CD196_0238, csep:CP523_10995

Subsystem: Streptomycin biosynthesis